Ascorbate and aldarate metabolism in Anaerotruncus colihominis (metagenomic species pangenome msp_0522)
Subsystem of Gut microbiome atlas model msp_0522, a genome-scale metabolic model of Anaerotruncus colihominis (metagenomic species pangenome msp_0522). It holds 9 reactions.
The model file names no subsystems; reactions are grouped by the subsystem or pathway that their identifiers have in BiGG, VMH, KEGG or MetaCyc, so a group may be only a fragment of its pathway.

1. L-Arabinono-1,4-lactone lactonohydrolase, EC 3.1.1.15
   H2O + L-Arabinono-1,4-lactone => H+ + L-Arabinonate  (cytosol)

2. L-Gulono-1,4-lactone lactonohydrolase, EC 3.1.1.17, 3.1.1.25
   H2O + L-Gulonolactone => H+ + Gulonate  (cytosol)

3. L-Dehydroascorbate lactonohydrolase, EC 3.1.1.17
   H2O + Dehydroascorbate => H+ + 2,3-Dioxo-L-gulonate  (cytosol)

4. D-galactarate hydro-lyase, EC 4.2.1.42
   D-Mucic acid => H2O + 5-Dehydro-4-deoxy-D-glucarate  (cytosol)

5. 5-Dehydro-4-deoxy-D-glucarate tartronate-semialdehyde-lyase, EC 4.1.2.20
   5-Dehydro-4-deoxy-D-glucarate <=> Pyruvate + Tartronate semialdehyde  (cytosol)

6. rxn02346, EC 4.1.2.20
   Pyruvate + Tartronate semialdehyde <=> 2-Dehydro-3-deoxy-D-glucarate  (cytosol)

7. rxn07489, EC 3.1.3.-
   H2O + L-Galactose 1-phosphate => Phosphate + H+ + L-Galactose  (cytosol)

8. rxn07490, EC 1.1.1.122
   NAD + L-Galactose <=> NADH + H+ + L-Galactono-1,4-lactone  (cytosol)

9. L-ascorbate 6-phosphate lactonase, EC 3.1.1.-
   H2O + L-Ascorbate 6-phosphate => 3-keto-L-gulonate-6-phosphate  (cytosol)